Metabolic pathways - Bufo bufo (common toad) (part 10 of 14)
KEGG pathway bbuf01100
Organism: Bufo bufo (common toad) (Eukaryotes > Animals > Amphibians > Anura)
Derived from the reference map by orthology, which does not show that the pathway is active here.

[Further reactions]
- Nicotinamide <=> 1-Methylnicotinamide. S-Adenosyl-L-methionine + Nicotinamide + H+ <=> S-Adenosyl-L-homocysteine + 1-Methylnicotinamide (R01269, EC 2.1.1.1). Catalysed by nicotinamide N-methyltransferase: 120986840, 120986908, 120990457, 120990458, 120995813, 120995989, 120996039, 120996389, 120996652, 120996676, 120996737, 120996758, 120996779, 120996823, 120996865, 120999252, 120999258, 120999266, 120999273, 120999287, 120999292, 120999300, 120999336, 120999347, 121003226, 121003229, 121004514.
- 1-Methylnicotinamide <=> N1-Methyl-4-pyridone-5-carboxamide. 1-Methylnicotinamide + Oxygen + H2O <=> N1-Methyl-4-pyridone-5-carboxamide + Hydrogen peroxide + H+ (R04085, EC 1.2.3.1). Catalysed by aldehyde oxidase: 121007369, 121007452, 121008091, 121008794.
- 1-Methylnicotinamide <=> N1-Methyl-2-pyridone-5-carboxamide. 1-Methylnicotinamide + Oxygen + H2O <=> N1-Methyl-2-pyridone-5-carboxamide + Hydrogen peroxide + H+ (R08408, EC 1.2.3.1). Catalysed by aldehyde oxidase: 121007369, 121007452, 121008091, 121008794.
- Nicotinate D-ribonucleotide <=> Deamino-NAD+. Deamino-NAD+ + H2O <=> AMP + Nicotinate D-ribonucleotide (R03004, EC 3.6.1.22, 3.6.1.9). Catalysed by ectonucleotide pyrophosphatase/phosphodiesterase family member 1/3: ENPP1, ENPP3; NAD+ diphosphatase: NUDT12 (120992553), NUDT13 (121005292).
- Nicotinate D-ribonucleotide <=> Nicotinate D-ribonucleoside. Nicotinate D-ribonucleotide + H2O <=> Nicotinate D-ribonucleoside + Orthophosphate (R03346, EC 3.1.3.5). Catalysed by 5'-nucleotidase: 120986196, NT5C1A, 120997325, NT5C2, NT5M; 5'-nucleotidase: NT5E.
- Nicotinate D-ribonucleoside <=> Nicotinate. Nicotinate D-ribonucleoside + Orthophosphate <=> Nicotinate + alpha-D-Ribose 1-phosphate + H+ (R02295, EC 2.4.2.1). Catalysed by purine-nucleoside phosphorylase: PNP, 121004680.
- Nicotinate D-ribonucleotide <=> Nicotinate D-ribonucleoside. Nicotinate D-ribonucleotide + ADP <=> Nicotinate D-ribonucleoside + ATP (R03347, EC 2.7.1.173). Catalysed by nicotinamide/nicotinate riboside kinase: 120985847, NMRK1 (120989147), NMRK2 (120991623).
- NAD+ <=> Nicotinamide. NAD+ + H2O <=> Nicotinamide + ADP-ribose (R00102, EC 3.2.2.6). Catalysed by ADP-ribosyl cyclase 1: 120990331; ADP-ribosyl cyclase 2: 120990332; NAD(+) hydrolase SARM1: SARM1 (120993656).
- NAD+ <=> NADP+. ATP + NAD+ <=> ADP + NADP+ (R00104, EC 2.7.1.23). Catalysed by NAD+ kinase: NADK2 (120992177), NADK (120997512).
- NAD+ <=> Nicotinamide. NAD+ + Histone N6-acetyl-L-lysine + H2O <=> Nicotinamide + Histone-L-lysine + O-Acetyl-ADP-ribose + H+ (R10633, EC 2.3.1.286). Catalysed by NAD-dependent protein deacetylase sirtuin 1: SIRT1 (121005533); NAD-dependent protein deacetylase sirtuin 2: SIRT2 (120994943); NAD-dependent protein deacetylase sirtuin 3: SIRT3 (120980349), 121007545; NAD-dependent protein deacetylase/lipoamidase sirtuin 4: SIRT4 (120988798); NAD-dependent protein deacetylase sirtuin 5: SIRT5 (121001444); NAD-dependent protein deacetylase sirtuin 6: SIRT6 (120989543); NAD-dependent protein deacetylase sirtuin 7: SIRT7 (121003235).
- NAD+ <=> Nicotinamide. NAD+ + Protein N6-acetyl-L-lysine + H2O <=> Nicotinamide + Protein lysine + O-Acetyl-ADP-ribose + H+ (R10634, EC 2.3.1.286). Catalysed by NAD-dependent protein deacetylase sirtuin 1: SIRT1; NAD-dependent protein deacetylase sirtuin 2: SIRT2; NAD-dependent protein deacetylase sirtuin 3: SIRT3, 121007545; NAD-dependent protein deacetylase/lipoamidase sirtuin 4: SIRT4; NAD-dependent protein deacetylase sirtuin 5: SIRT5; NAD-dependent protein deacetylase sirtuin 6: SIRT6; NAD-dependent protein deacetylase sirtuin 7: SIRT7.
- NAD+ <=> NADP+. NADPH + NAD+ + H+ <=> NADP+ + NADH + H+ (R13176, EC 7.1.1.1). Catalysed by proton-translocating NAD(P)+ transhydrogenase: NNT (120992351).
- dGDP <=> dGTP. dGTP + Pyruvate <=> dGDP + Phosphoenolpyruvate (R01858, EC 2.7.1.40). Catalysed by pyruvate kinase: PKM.
- dGDP <=> dGMP. ATP + dGMP <=> ADP + dGDP (R02090, EC 2.7.4.8). Catalysed by guanylate kinase: GUK1.
- dCDP <=> dCMP. ATP + dCMP <=> ADP + dCDP (R01665, EC 2.7.4.14). Catalysed by UMP-CMP kinase: CMPK1; UMP-CMP kinase 2, mitochondrial: CMPK2.
- dCDP <=> dCMP. dCDP + H2O <=> dCMP + Orthophosphate (R01667, EC 3.6.1.12). Catalysed by dCTP diphosphatase: DCTPP1.
- Links Enzyme N6-(lipoyl)lysine + 4-Methyl-2-oxopentanoate and [Dihydrolipoyllysine-residue (2-methylpropanoyl)transferase] S-(3-methylbutanoyl)dihydrolipoyllysine. 4-Methyl-2-oxopentanoate + Enzyme N6-(lipoyl)lysine <=> [Dihydrolipoyllysine-residue (2-methylpropanoyl)transferase] S-(3-methylbutanoyl)dihydrolipoyllysine + CO2 (R01702, EC 1.2.4.4). Catalysed by 2-oxoisovalerate dehydrogenase E1 component subunit alpha: BCKDHA; 2-oxoisovalerate dehydrogenase E1 component subunit beta: BCKDHB.
- L-Arginine <=> N(omega)-Hydroxyarginine. L-Arginine + Oxygen + NADPH + H+ <=> N(omega)-Hydroxyarginine + NADP+ + H2O (R00558, EC 1.14.13.39). Catalysed by nitric-oxide synthase, brain: NOS1 (120991402); nitric-oxide synthase, inducible: NOS2 (120994733); nitric-oxide synthase, endothelial: NOS3 (121000747).
- N(omega)-Hydroxyarginine <=> Nitric oxide. NADPH + 2 N(omega)-Hydroxyarginine + 2 Oxygen + H+ <=> NADP+ + 2 Nitric oxide + 2 L-Citrulline + 2 H2O (R00111, EC 1.14.13.39). Catalysed by nitric-oxide synthase, brain: NOS1; nitric-oxide synthase, inducible: NOS2; nitric-oxide synthase, endothelial: NOS3.
- 4-Guanidinobutanoate <=> 4-Aminobutanoate. L-Arginine + 4-Aminobutanoate <=> L-Ornithine + 4-Guanidinobutanoate (R01989, EC 2.1.4.1). Catalysed by glycine amidinotransferase: 120985854, 120985861.
- 4-Aminobutanoate <=> Homocarnosine. ATP + L-Histidine + 4-Aminobutanoate <=> ADP + Orthophosphate + Homocarnosine (R01991, EC 6.3.2.11). Catalysed by carnosine synthase: CARNS1.
- 4-Aminobutanoate <=> Homocarnosine. Homocarnosine + H2O <=> 4-Aminobutanoate + L-Histidine (R01992, EC 3.4.13.18, 3.4.13.20). Catalysed by beta-Ala-His dipeptidase: 121001433; cytosolic nonspecific dipeptidase: CNDP2, 121002463.
- 4-Guanidinobutanoate <=> 4-Aminobutanoate. 4-Guanidinobutanoate + H2O <=> 4-Aminobutanoate + Urea (R01990, EC 3.5.3.7). Catalysed by taurocyamine/4-guanidinobutanoate/3-guanidinopropanoate hydrolase: AGMAT (120994137).
- D-Arginine <=> 5-Guanidino-2-oxopentanoate. D-Arginine + H2O + Oxygen <=> 5-Guanidino-2-oxopentanoate + Ammonia + Hydrogen peroxide (R02923, EC 1.4.3.3). Catalysed by D-amino-acid oxidase: DAO.
- L-Citrulline <=> L-Arginine. 2 L-Arginine + 4 Oxygen + 3 NADPH + 3 H+ <=> 2 Nitric oxide + 2 L-Citrulline + 3 NADP+ + 4 H2O (R00557, EC 1.14.13.39). Catalysed by nitric-oxide synthase, brain: NOS1; nitric-oxide synthase, inducible: NOS2; nitric-oxide synthase, endothelial: NOS3.
- Pyridoxal phosphate <=> Pyridoxamine phosphate. Pyridoxamine phosphate + H2O + Oxygen <=> Pyridoxal phosphate + Ammonia + Hydrogen peroxide (R00277, EC 1.4.3.5). Catalysed by pyridoxamine 5'-phosphate oxidase: PNPO.
- Pyridoxamine phosphate <=> Pyridoxamine. ATP + Pyridoxamine <=> ADP + Pyridoxamine phosphate (R02493, EC 2.7.1.35). Catalysed by pyridoxine kinase: PDXK.
- Pyridoxamine phosphate <=> Pyridoxamine. Pyridoxamine + Orthophosphate <=> Pyridoxamine phosphate + H2O (R02494, EC 3.1.3.74). Catalysed by pyridoxal phosphate phosphatase PHOSPHO2: PHOSPHO2.
- D-Gluconic acid <=> D-Glucono-1,5-lactone. D-Glucono-1,5-lactone + H2O <=> D-Gluconic acid (R01519, EC 3.1.1.17). Catalysed by gluconolactonase: 120995753, 120995755.
- D-Gluconic acid <=> 6-Phospho-D-gluconate. ATP + D-Gluconic acid <=> ADP + 6-Phospho-D-gluconate (R01737, EC 2.7.1.12). Catalysed by gluconokinase: IDNK (120989126).
- Tryptamine <=> Indole-3-acetaldehyde. Tryptamine + H2O + Oxygen <=> Indole-3-acetaldehyde + Ammonia + Hydrogen peroxide (R02173, EC 1.4.3.22, 1.4.3.4). Catalysed by monoamine oxidase: 120993689, 120994921, 120994922; diamine oxidase: 121000742, 121000746.
- Tryptamine <=> N-Methyltryptamine. S-Adenosyl-L-methionine + Tryptamine <=> S-Adenosyl-L-homocysteine + N-Methyltryptamine (R02174, EC 2.1.1.49). Catalysed by methyltransferase: 120996795, 120996849, 120999241.
- Pregnenolone <=> 3beta-Hydroxypregn-5-en-20-one sulfate. Pregnenolone + Sulfate <=> 3beta-Hydroxypregn-5-en-20-one sulfate + H2O (R08942, EC 3.1.6.2). Catalysed by steryl-sulfatase: STS.
- Pregnenolone <=> 3beta-Hydroxypregn-5-en-20-one sulfate. Pregnenolone + 3'-Phosphoadenylyl sulfate <=> 3beta-Hydroxypregn-5-en-20-one sulfate + Adenosine 3',5'-bisphosphate (R08978, EC 2.8.2.2). Catalysed by alcohol sulfotransferase: 120986919, 120986920, 121002875, 121002884, 121002897, 121002918, 121002964.
- 17alpha-Hydroxyprogesterone <=> Androstenedione. 17alpha-Hydroxyprogesterone + [Reduced NADPH---hemoprotein reductase] + Oxygen <=> Androstenedione + Acetate + [Oxidized NADPH---hemoprotein reductase] + H2O (R08518, EC 1.14.14.32). Catalysed by steroid 17alpha-monooxygenase / 17alpha-hydroxyprogesterone deacetylase: 121004269, 121005522.
- Androstenedione <=> 11beta-Hydroxyandrost-4-ene-3,17-dione. 2 Reduced adrenal ferredoxin + Androstenedione + Oxygen + 2 H+ <=> 11beta-Hydroxyandrost-4-ene-3,17-dione + 2 Oxidized adrenal ferredoxin + H2O (R02725, EC 1.14.15.4). Catalysed by steroid 11beta-monooxygenase: 121001585.
- 11beta-Hydroxyandrost-4-ene-3,17-dione <=> Adrenosterone. 11beta-Hydroxyandrost-4-ene-3,17-dione + NADP+ <=> Adrenosterone + NADPH + H+ (R04758, EC 1.1.1.146). Catalysed by corticosteroid 11-beta-dehydrogenase isozyme 1: HSD11B1L, 120991433, HSD11B1.
- Androstenedione <=> 5alpha-Androstane-3,17-dione. 5alpha-Androstane-3,17-dione + NADP+ <=> Androstenedione + NADPH + H+ (R10242, EC 1.3.1.22). Catalysed by 3-oxo-5-alpha-steroid 4-dehydrogenase 1: SRD5A1; 3-oxo-5-alpha-steroid 4-dehydrogenase 2: SRD5A2; 3-oxo-5-alpha-steroid 4-dehydrogenase 3 / polyprenol reductase: SRD5A3.
- 5alpha-Androstane-3,17-dione <=> Dihydrotestosterone. 5alpha-Androstane-3,17-dione + NADPH + H+ <=> Dihydrotestosterone + NADP+ (R13220, EC 1.1.1.64). Catalysed by testosterone 17beta-dehydrogenase (NADP+): HSD17B3.
- Androsterone <=> 5alpha-Androstane-3,17-dione. Androsterone + NAD+ <=> 5alpha-Androstane-3,17-dione + NADH + H+ (R02476, EC 1.1.1.357, 1.1.1.50, 1.1.1.-). Catalysed by 3alpha-hydroxysteroid 3-dehydrogenase / chlordecone reductase: 121003666; 11-cis-retinol dehydrogenase / 3alpha-hydroxysteroid dehydrogenase: RDH5; retinol dehydrogenase / 3alpha-hydroxysteroid dehydrogenase: 121007766.
- Androsterone <=> 5alpha-Androstane-3,17-dione. Androsterone + NADP+ <=> 5alpha-Androstane-3,17-dione + NADPH + H+ (R02477, EC 1.1.1.357, 1.1.1.50). Catalysed by 3alpha-hydroxysteroid 3-dehydrogenase / chlordecone reductase: 121003666.
- Androsterone <=> Androsterone glucuronide. Androsterone + UDP-glucuronate <=> Androsterone glucuronide + UDP (R02478, EC 2.4.1.17). Catalysed by glucuronosyltransferase: 120989703, 120990958, 121008996.
- Progesterone <=> 5beta-Pregnane-3,20-dione. 5beta-Pregnane-3,20-dione + Acceptor <=> Progesterone + Reduced acceptor (R02215, EC 1.3.99.6). Catalysed by 3-oxo-5-beta-steroid 4-dehydrogenase: 121003676.
- 5beta-Pregnane-3,20-dione <=> Pregnanolone. Pregnanolone + NAD+ <=> 5beta-Pregnane-3,20-dione + NADH + H+ (R04845, EC 1.1.1.50). Catalysed by 3alpha-hydroxysteroid 3-dehydrogenase / chlordecone reductase: 121003666.
- 5beta-Pregnane-3,20-dione <=> Pregnanolone. Pregnanolone + NADP+ <=> 5beta-Pregnane-3,20-dione + NADPH + H+ (R04846, EC 1.1.1.50). Catalysed by 3alpha-hydroxysteroid 3-dehydrogenase / chlordecone reductase: 121003666.
- Progesterone <=> 11beta-Hydroxyprogesterone. Progesterone + 2 Reduced ferredoxin + Oxygen + 2 H+ <=> 11beta-Hydroxyprogesterone + 2 Oxidized ferredoxin + H2O (R02218, EC 1.14.15.4). Catalysed by steroid 11beta-monooxygenase: 121001585.
- 11beta-Hydroxyprogesterone <=> Corticosterone. 11beta-Hydroxyprogesterone + [Reduced NADPH---hemoprotein reductase] + Oxygen <=> Corticosterone + [Oxidized NADPH---hemoprotein reductase] + H2O (R03849, EC 1.14.14.16). Catalysed by steroid 21-monooxygenase: 120978198.
- Progesterone <=> 5beta-Pregnane-3,20-dione. Progesterone + NADPH + H+ <=> 5beta-Pregnane-3,20-dione + NADP+ (R02219, EC 1.3.1.3). Catalysed by 3-oxo-5-beta-steroid 4-dehydrogenase: 121003676.
- Dehydroepiandrosterone <=> Dehydroepiandrosterone sulfate. Dehydroepiandrosterone sulfate + H2O <=> Dehydroepiandrosterone + Sulfate (R03404, EC 3.1.6.2). Catalysed by steryl-sulfatase: STS.
- Dehydroepiandrosterone <=> Dehydroepiandrosterone sulfate. 3'-Phosphoadenylyl sulfate + Dehydroepiandrosterone <=> Adenosine 3',5'-bisphosphate + Dehydroepiandrosterone sulfate (R03405, EC 2.8.2.2). Catalysed by alcohol sulfotransferase: 120986919, 120986920, 121002875, 121002884, 121002897, 121002918, 121002964.
- Estrone <=> Estrone 3-sulfate. 3'-Phosphoadenylyl sulfate + Estrone <=> Adenosine 3',5'-bisphosphate + Estrone 3-sulfate (R02350, EC 2.8.2.4). Catalysed by estrone sulfotransferase: 120980292.
- Estrone <=> Estradiol-17beta. Estradiol-17beta + NAD+ <=> Estrone + NADH + H+ (R02352, EC 1.1.1.62). Catalysed by 17beta-estradiol 17-dehydrogenase: HSD17B1 (121004913); 17beta-estradiol 17-dehydrogenase / very-long-chain 3-oxoacyl-CoA reductase: HSD17B12 (120981145), 120985580, 120986579, 120986580, 120986581, 120986583, 120986585, 120986586, 120988976, 120988987; 17beta-estradiol 17-dehydrogenase / 3alpha(17beta)-hydroxysteroid dehydrogenase (NAD+): HSD17B2; 17beta-estradiol 17-dehydrogenase / 3alpha(17beta)-hydroxysteroid dehydrogenase (NAD+) / 3-oxoacyl-[acyl-carrier protein] reductase alpha subunit: HSD17B8; 17beta-estradiol 17-dehydrogenase / 3beta-hydroxysteroid 3-dehydrogenase: HSD17B7.
- Estradiol-17beta <=> 19-Oxotestosterone. 19-Oxotestosterone + Oxygen + [Reduced NADPH---hemoprotein reductase] <=> Estradiol-17beta + Formate + [Oxidized NADPH---hemoprotein reductase] + H2O (R03087, EC 1.14.14.14). Catalysed by aromatase: 120985817, 120985818.
- 19-Oxotestosterone <=> 19-Hydroxytestosterone. 19-Hydroxytestosterone + [Reduced NADPH---hemoprotein reductase] + Oxygen <=> 19-Oxotestosterone + [Oxidized NADPH---hemoprotein reductase] + 2 H2O (R04761, EC 1.14.14.14). Catalysed by aromatase: 120985817, 120985818.
- 19-Hydroxytestosterone <=> Testosterone. Testosterone + [Reduced NADPH---hemoprotein reductase] + Oxygen <=> 19-Hydroxytestosterone + [Oxidized NADPH---hemoprotein reductase] + H2O (R02501, EC 1.14.14.14). Catalysed by aromatase: 120985817, 120985818.
- Testosterone <=> Androstenediol. Testosterone + H+ + NADH <=> Androstenediol + NAD+ (R02499, EC 1.1.1.145, 5.3.3.1). Catalysed by 3beta-hydroxy-Delta5-steroid dehydrogenase / steroid Delta-isomerase: 120994332.
- Estriol <=> 16alpha-Hydroxyestrone. Estriol + NAD+ <=> 16alpha-Hydroxyestrone + NADH + H+ (R04681, EC 1.1.1.62). Catalysed by 17beta-estradiol 17-dehydrogenase: HSD17B1; 17beta-estradiol 17-dehydrogenase / very-long-chain 3-oxoacyl-CoA reductase: HSD17B12, 120985580, 120986579, 120986580, 120986581, 120986583, 120986585, 120986586, 120988976, 120988987; 17beta-estradiol 17-dehydrogenase / 3alpha(17beta)-hydroxysteroid dehydrogenase (NAD+): HSD17B2; 17beta-estradiol 17-dehydrogenase / 3alpha(17beta)-hydroxysteroid dehydrogenase (NAD+) / 3-oxoacyl-[acyl-carrier protein] reductase alpha subunit: HSD17B8; 17beta-estradiol 17-dehydrogenase / 3beta-hydroxysteroid 3-dehydrogenase: HSD17B7.
- Estriol <=> 16alpha-Hydroxyestrone. Estriol + NADP+ <=> 16alpha-Hydroxyestrone + NADPH + H+ (R04682, EC 1.1.1.62). Catalysed by 17beta-estradiol 17-dehydrogenase: HSD17B1; 17beta-estradiol 17-dehydrogenase / very-long-chain 3-oxoacyl-CoA reductase: HSD17B12, 120985580, 120986579, 120986580, 120986581, 120986583, 120986585, 120986586, 120988976, 120988987; 17beta-estradiol 17-dehydrogenase / 3alpha(17beta)-hydroxysteroid dehydrogenase (NAD+): HSD17B2; 17beta-estradiol 17-dehydrogenase / 3alpha(17beta)-hydroxysteroid dehydrogenase (NAD+) / 3-oxoacyl-[acyl-carrier protein] reductase alpha subunit: HSD17B8; 17beta-estradiol 17-dehydrogenase / 3beta-hydroxysteroid 3-dehydrogenase: HSD17B7.
- Estrone <=> Estradiol-17beta. Estradiol-17beta + NADP+ <=> Estrone + NADPH + H+ (R02353, EC 1.1.1.62). Catalysed by 17beta-estradiol 17-dehydrogenase: HSD17B1; 17beta-estradiol 17-dehydrogenase / very-long-chain 3-oxoacyl-CoA reductase: HSD17B12, 120985580, 120986579, 120986580, 120986581, 120986583, 120986585, 120986586, 120988976, 120988987; 17beta-estradiol 17-dehydrogenase / 3alpha(17beta)-hydroxysteroid dehydrogenase (NAD+): HSD17B2; 17beta-estradiol 17-dehydrogenase / 3alpha(17beta)-hydroxysteroid dehydrogenase (NAD+) / 3-oxoacyl-[acyl-carrier protein] reductase alpha subunit: HSD17B8; 17beta-estradiol 17-dehydrogenase / 3beta-hydroxysteroid 3-dehydrogenase: HSD17B7.
- Estrone <=> 16alpha-Hydroxyestrone. Estrone + H+ + Oxygen + NADPH <=> 16alpha-Hydroxyestrone + NADP+ + H2O (R02356, EC 1.14.14.1). Catalysed by cytochrome P450 family 3 subfamily A: 120990135, 120998158.
- Thymine <=> Thymidine. Thymidine + Orthophosphate <=> Thymine + 2-Deoxy-D-ribose 1-phosphate (R01570, EC 2.4.2.4). Catalysed by thymidine phosphorylase: TYMP (120985553).
- Thymidine <=> dTMP. ATP + Thymidine <=> ADP + dTMP (R01567, EC 2.7.1.21). Catalysed by thymidine kinase: TK2 (120980790), 121002538, TK1 (121003902).
- dTMP <=> dTDP. dTDP + H2O <=> dTMP + Orthophosphate (R02092, EC 3.6.1.5). Catalysed by apyrase: 120977389, ENTPD8, ENTPD3, ENTPD1.
- dTDP <=> dTTP. dTTP + H2O <=> dTDP + Orthophosphate (R02095, EC 3.6.1.5). Catalysed by apyrase: 120977389, ENTPD8, ENTPD3, ENTPD1.
- dTTP <=> dTMP. dTTP + H2O <=> dTMP + Diphosphate (R11323, EC 3.6.1.9, 3.6.1.-). Catalysed by ectonucleotide pyrophosphatase/phosphodiesterase family member 1/3: ENPP1, ENPP3; putative bifunctional nucleoside triphosphate pyrophosphatase / methyltransferase: ASMTL.
- Thymidine <=> dTMP. dTMP + H2O <=> Thymidine + Orthophosphate (R01569, EC 3.1.3.5, 3.1.3.89). Catalysed by 5'-nucleotidase: 120986196, NT5C1A, 120997325, NT5C2, NT5M; 5'-deoxynucleotidase: HDDC2; 5'-nucleotidase: NT5E.
- Thomsen-Friedenreich antigen <=> Sialyl T antigen. CMP-N-acetylneuraminate + Thomsen-Friedenreich antigen <=> CMP + Sialyl T antigen (R05913, EC 2.4.3.4). Catalysed by beta-galactoside alpha-2,3-sialyltransferase (sialyltransferase 4A): ST3GAL1 (121001212); beta-galactoside alpha-2,3-sialyltransferase (sialyltransferase 4B): ST3GAL2 (120980517).
- Sialyl T antigen <=> (Gal)1 (GalNAc)1 (Neu5Ac)2 (Ser/Thr)1. CMP-N-acetylneuraminate + Sialyl T antigen <=> CMP + G00027 (R05914, EC 2.4.3.3, 2.4.3.7). Catalysed by N-acetylgalactosaminide alpha-2,6-sialyltransferase (sialyltransferase 7C): ST6GALNAC3 (120979864); N-acetylgalactosaminide alpha-2,6-sialyltransferase (sialyltransferase 7D): ST6GALNAC4 (120977179); alpha-N-acetylgalactosaminide alpha-2,6-sialyltransferase (sialyltransferase 7A): ST6GALNAC1 (121004739); alpha-N-acetylgalactosaminide alpha-2,6-sialyltransferase (sialyltransferase 7B): ST6GALNAC2 (121003929), 121006139.
- (GalNAc)1 (GlcNAc)1 (Ser/Thr)1 <=> (Gal)1 (GalNAc)1 (GlcNAc)1 (Ser/Thr)1. UDP-D-galactose + G00031 <=> UDP + G00032 (R07628, EC 2.4.1.-). Catalysed by beta-1,4-galactosyltransferase 5: B4GALT5.
- Biotin <=> Biotinyl-5'-AMP. ATP + Biotin <=> Diphosphate + Biotinyl-5'-AMP (R01074, EC 6.3.4.10, 6.3.4.11, 6.3.4.15, 6.3.4.9). Catalysed by biotin---protein ligase: HLCS (120994491).
- Biotinyl-5'-AMP <=> Holo-[carboxylase]. Biotinyl-5'-AMP + Apo-[carboxylase] <=> AMP + Holo-[carboxylase] (R05145, EC 6.3.4.10, 6.3.4.11, 6.3.4.15, 6.3.4.9). Catalysed by biotin---protein ligase: HLCS.
- HCO3- <=> CO2. HCO3- + H+ <=> CO2 + H2O (R10092, EC 4.2.1.1). Catalysed by carbonic anhydrase: CA7 (120980157), CA5A (120980567), CA14 (120982100), CA12 (120985619), 120988721, CA9 (120991946), CA6 (120997276), 121001341, 121001384, CA8 (121001760), 121009504; carbonic anhydrase 2: CA2 (121000795), 121001285; carbonic anhydrase 4: CA4 (120993810).
- Starch <=> alpha-D-Glucose. Starch + H2O <=> D-Glucose + Starch (R01790, EC 3.2.1.3). Catalysed by maltase-glucoamylase: SI.
- Starch <=> Dextrin. Starch <=> Dextrin + Maltose (R02112, EC 3.2.1.1). Catalysed by alpha-amylase: 120979707.
- Maltodextrin <=> Maltose. Maltodextrin + H2O <=> Maltose (R11262, EC 3.2.1.1). Catalysed by alpha-amylase: 120979707.
- Maltose <=> D-Glucose. Maltose + H2O <=> 2 D-Glucose (R00028, EC 3.2.1.20). Catalysed by maltase-glucoamylase: SI; lysosomal alpha-glucosidase: 121003349, 121003350.
- S-Adenosyl-L-homocysteine <=> S-Adenosyl-L-methionine. S-Adenosyl-L-methionine + Glycine <=> S-Adenosyl-L-homocysteine + Sarcosine (R00367, EC 2.1.1.20). Catalysed by glycine N-methyltransferase: 120984424.
- 6-Pyruvoyltetrahydropterin <=> 6-Lactoyl-5,6,7,8-tetrahydropterin. 6-Lactoyl-5,6,7,8-tetrahydropterin + NADP+ <=> 6-Pyruvoyltetrahydropterin + NADPH + H+ (R04285, EC 1.1.1.184, 1.1.1.21). Catalysed by aldehyde reductase: 121005406; carbonyl reductase 1: 120994497, 120994498, 120994500, 120994501, 120994503.
- 6-Lactoyl-5,6,7,8-tetrahydropterin <=> Tetrahydrobiopterin. Tetrahydrobiopterin + NADP+ <=> 6-Lactoyl-5,6,7,8-tetrahydropterin + NADPH + H+ (R01813, EC 1.1.1.153). Catalysed by sepiapterin reductase: SPR.
- Tetrahydrobiopterin <=> Dihydrobiopterin. Dihydrobiopterin + NADH + H+ <=> Tetrahydrobiopterin + NAD+ (R01793, EC 1.5.1.34). Catalysed by dihydropteridine reductase: QDPR (120990322).
- 7,8-Dihydrobiopterin <=> Sepiapterin. 7,8-Dihydrobiopterin + NADP+ <=> Sepiapterin + NADPH + H+ (R02975, EC 1.1.1.153, 1.1.1.184). Catalysed by sepiapterin reductase: SPR; carbonyl reductase 1: 120994497, 120994498, 120994500, 120994501, 120994503.
- Tetrahydrobiopterin <=> Dihydrobiopterin. Dihydrobiopterin + NADPH + H+ <=> Tetrahydrobiopterin + NADP+ (R01794, EC 1.5.1.34). Catalysed by dihydropteridine reductase: QDPR.
- Tetrahydrobiopterin <=> 4a-Hydroxytetrahydrobiopterin. L-Phenylalanine + Tetrahydrobiopterin + Oxygen <=> L-Tyrosine + 4a-Hydroxytetrahydrobiopterin (R07211, EC 1.14.16.1). Catalysed by phenylalanine-4-hydroxylase: PAH.
- 4a-Hydroxytetrahydrobiopterin <=> Dihydrobiopterin. 4a-Hydroxytetrahydrobiopterin <=> Dihydrobiopterin + H2O (R04734, EC 4.2.1.96). Catalysed by 4a-hydroxytetrahydrobiopterin dehydratase: PCBD2 (120986998), 121004078, 121005642.
- Tetrahydrobiopterin <=> 4a-Hydroxytetrahydrobiopterin. L-Tyrosine + Tetrahydrobiopterin + Oxygen <=> 3,4-Dihydroxy-L-phenylalanine + 4a-Hydroxytetrahydrobiopterin (R07212, EC 1.14.16.2). Catalysed by tyrosine 3-monooxygenase: TH, 120987072.
- Tetrahydrobiopterin <=> 4a-Hydroxytetrahydrobiopterin. L-Tryptophan + Tetrahydrobiopterin + Oxygen <=> 5-Hydroxy-L-tryptophan + 4a-Hydroxytetrahydrobiopterin (R07213, EC 1.14.16.4). Catalysed by tryptophan 5-monooxygenase: TPH1, TPH2.
- Tetrahydrobiopterin <=> 6-(1'-Hydroxy-2'-oxopropyl)-tetrahydropterin. Tetrahydrobiopterin + NADP+ <=> 6-(1'-Hydroxy-2'-oxopropyl)-tetrahydropterin + NADPH + H+ (R11764, EC 1.1.1.21). Catalysed by aldehyde reductase: 121005406.
- 6-(1'-Hydroxy-2'-oxopropyl)-tetrahydropterin <=> 6-Pyruvoyltetrahydropterin. 6-(1'-Hydroxy-2'-oxopropyl)-tetrahydropterin + NADP+ <=> 6-Pyruvoyltetrahydropterin + NADPH + H+ (R11763, EC 1.1.1.153). Catalysed by sepiapterin reductase: SPR.
- Tetrahydrobiopterin <=> 7,8-Dihydrobiopterin. Tetrahydrobiopterin + NADP+ <=> 7,8-Dihydrobiopterin + NADPH + H+ (R11765, EC 1.5.1.3). Catalysed by dihydrofolate reductase: DHFR, 121007535.
- Naringenin <=> Naringenin 7-O-beta-D-glucoside. Naringenin 7-O-beta-D-glucoside + H2O <=> Naringenin + beta-D-Glucose (R13081, EC 3.2.1.21). Catalysed by beta-glucosidase: 120995293; beta-glucosidase: 120990306.
- N-Acetylneuraminate <=> N-Acetyl-D-mannosamine. N-Acetylneuraminate <=> N-Acetyl-D-mannosamine + Pyruvate (R01811, EC 4.1.3.3). Catalysed by N-acetylneuraminate lyase: NPL (120978587).
- Tyramine <=> 4-Hydroxyphenylacetaldehyde. Tyramine + H2O + Oxygen <=> 4-Hydroxyphenylacetaldehyde + Ammonia + Hydrogen peroxide (R02382, EC 1.4.3.21, 1.4.3.4). Catalysed by monoamine oxidase: 120993689, 120994921, 120994922; primary-amine oxidase: 121003947, 121004187, 121005704.
- Very-long-chain acyl-CoA <=> Very-long-chain trans-2,3-dehydroacyl-CoA. Very-long-chain acyl-CoA + NADP+ <=> Very-long-chain trans-2,3-dehydroacyl-CoA + NADPH + H+ (R10828, EC 1.3.1.93). Catalysed by very-long-chain enoyl-CoA reductase: 120978502, TECR (120986215).
- 1,3-Diaminopropane <=> 3-Aminopropanal. 1,3-Diaminopropane + Oxygen + H2O <=> 3-Aminopropanal + Ammonia + Hydrogen peroxide (R03139, EC 1.4.3.21). Catalysed by primary-amine oxidase: 121003947, 121004187, 121005704.
- (S)-4-Hydroxymandelonitrile <=> Dhurrin. Dhurrin + H2O <=> (S)-4-Hydroxymandelonitrile + beta-D-Glucose (R10035, EC 3.2.1.21). Catalysed by beta-glucosidase: 120995293; beta-glucosidase: 120990306.
- Sphinganine <=> Sphinganine 1-phosphate. ATP + Sphinganine <=> ADP + Sphinganine 1-phosphate (R02976, EC 2.7.1.91). Catalysed by sphingosine kinase: SPHK2, SPHK1.
- Sphinganine 1-phosphate <=> Ethanolamine phosphate. Sphinganine 1-phosphate <=> Ethanolamine phosphate + Hexadecanal (R02464, EC 4.1.2.27). Catalysed by sphinganine-1-phosphate aldolase: 121004076, 121004077.
- Ethanolamine phosphate <=> Acetaldehyde. Ethanolamine phosphate + H2O <=> Acetaldehyde + Ammonia + Orthophosphate (R00748, EC 4.2.3.2). Catalysed by ethanolamine-phosphate phospho-lyase: ETNPPL (120989927).
- Sphinganine <=> Dihydroceramide. Dihydroceramide + H2O <=> Fatty acid + Sphinganine (R06518, EC 3.5.1.23). Catalysed by dihydroceramidase: ACER3 (120996497); acid ceramidase: ASAH1; neutral ceramidase: ASAH2.
- Sphinganine <=> Sphinganine 1-phosphate. Sphinganine 1-phosphate + H2O <=> Sphinganine + Orthophosphate (R06520, EC 3.1.3.4). Catalysed by phospholipid phosphatase: PLPP3, 120986501, PLPP2, PLPP1; sphingosine-1-phosphate phosphatase 1: SGPP1 (120981946); sphingosine-1-phosphate phosphotase 2: SGPP2 (120997730).
- Phytosphingosine <=> Phytoceramide. Phytoceramide + H2O <=> Fatty acid + Phytosphingosine (R06528, EC 3.5.1.23). Catalysed by acid ceramidase: ASAH1; neutral ceramidase: ASAH2.
- N-Acylsphingosine <=> Ceramide 1-phosphate. ATP + N-Acylsphingosine <=> ADP + Ceramide 1-phosphate (R01495, EC 2.7.1.138). Catalysed by ceramide kinase: CERK (120982228), 121009143.
- N-Acylsphingosine <=> Sphingosine. Acyl-CoA + Sphingosine <=> CoA + N-Acylsphingosine (R01496, EC 2.3.1.291, 2.3.1.297, 2.3.1.298, 2.3.1.299). Catalysed by sphingoid base N-stearoyltransferase: CERS1; sphingoid base N-palmitoyltransferase: CERS5, CERS6; very-long-chain ceramide synthase: CERS2, 120989619; very-long-chain ceramide synthase / ultra-long-chain ceramide synthase: CERS3.
- Sphingosine <=> Psychosine. UDP-alpha-D-galactose + Sphingosine <=> UDP + Psychosine (R01928, EC 2.4.1.47). Catalysed by ceramide galactosyltransferase: UGT8.
- Sphingosine <=> Sphingosine 1-phosphate. Sphingosine 1-phosphate + H2O <=> Sphingosine + Orthophosphate (R06521, EC 3.1.3.4). Catalysed by phospholipid phosphatase: PLPP3, 120986501, PLPP2, PLPP1; sphingosine-1-phosphate phosphatase 1: SGPP1; sphingosine-1-phosphate phosphotase 2: SGPP2.
- Sphingosine <=> Psychosine. Psychosine + H2O <=> D-Galactose + Sphingosine (R13179, EC 3.2.1.46). Catalysed by galactosylceramidase: GALC (120981714).
- N-Acylsphingosine <=> Glucosylceramide. Glucosylceramide + H2O <=> D-Glucose + N-Acylsphingosine (R01498, EC 3.2.1.45). Catalysed by glucosylceramidase: GBA1 (120982176), 121001775; non-lysosomal glucosylceramidase: GBA2 (120991938).
- N-Acylsphingosine <=> Sphingomyelin. Sphingomyelin + H2O <=> N-Acylsphingosine + Choline phosphate (R02541, EC 3.1.4.12). Catalysed by sphingomyelin phosphodiesterase: SMPD1 (120996635); sphingomyelin phosphodiesterase 3: SMPD3 (120980562); sphingomyelin phosphodiesterase 4: SMPD4 (120988749); ectonucleotide pyrophosphatase/phosphodiesterase family member 7: ENPP7 (121008762).
- N-Acylsphingosine <=> Galactosylceramide. Galactosylceramide + H2O <=> D-Galactose + N-Acylsphingosine (R03617, EC 3.2.1.46). Catalysed by galactosylceramidase: GALC.
- Galactosylceramide <=> GM4. Galactosylceramide + N-Acetylneuraminate <=> GM4 + H2O (R04018, EC 3.2.1.18). Catalysed by sialidase-1: NEU1 (120977283); sialidase-2/3/4: 120996551, 120996554, 120997614.
- Galactosylceramide <=> Sulfatide. Sulfatide + H2O <=> Galactosylceramide + Sulfate (R04856, EC 3.1.6.8). Catalysed by arylsulfatase A: ARSA (120985557).
